Cardiolipin Biosynthesis CL(a-15:0/20:0/i-21:0/22:0) (SMP0246075)

Organism: Homo sapiens
Category: Metabolite Pathway / Metabolic

Description:
Cardiolipin (CL) is an important component of the inner mitochondrial membrane where it constitutes about 20% of the total lipid composition. It is essential for the optimal function of numerous enzymes that are involved in mitochondrial energy metabolism (Wikipedia). Cardiolipin biosynthesis occurs mainly in the mitochondria, but there also exists an alternative synthesis route for CDP-diacylglycerol that takes place in the endoplasmic reticulum. This second route may supplement this pathway. All membrane-localized enzymes are coloured dark green in the image. First, dihydroxyacetone phosphate (or glycerone phosphate) from glycolysis is used by the cytosolic enzyme glycerol-3-phosphate dehydrogenase [NAD(+)] to synthesize sn-glycerol 3-phosphate. Second, the mitochondrial outer membrane enzyme glycerol-3-phosphate acyltransferase esterifies an acyl-group to the sn-1 position of sn-glycerol 3-phosphate to form 1-acyl-sn-glycerol 3-phosphate (lysophosphatidic acid or LPA). Third, the enzyme 1-acyl-sn-glycerol-3-phosphate acyltransferase converts LPA into phosphatidic acid (PA or 1,2-diacyl-sn-glycerol 3-phosphate) by esterifying an acyl-group to the sn-2 position of the glycerol backbone. PA is then transferred to the inner mitochondrial membrane to continue cardiolipin synthesis. Fourth, magnesium-dependent phosphatidate cytidylyltransferase catalyzes the conversion of PA into CDP-diacylglycerol. Fifth, CDP-diacylglycerol--glycerol-3-phosphate 3-phosphatidyltransferase synthesizes phosphatidylglycerophosphate (PGP). Sixth, phosphatidylglycerophosphatase and protein-tyrosine phosphatase dephosphorylates PGP to form phosphatidylglycerol (PG). Last, cardiolipin synthase catalyzes the synthesis of cardiolipin by transferring a phosphatidyl group from a second CDP-diacylglycerol to PG. It requires a divalent metal cation cofactor.

Reactions among these elements:
1. Dihydroxyacetone phosphate + NADH => Glycerol 3-phosphate + NAD; enzyme: Glycerol-3-phosphate dehydrogenase [NAD(+)], cytoplasmic (GPD1)

Proteins:
Glycerol-3-phosphate dehydrogenase [NAD(+)], cytoplasmic (GPD1, P21695); 1-Acyl-sn-glycerol-3-phosphate acyltransferase epsilon (AGPAT5, Q9NUQ2); Phosphatidate cytidylyltransferase 2 (CDS2, O95674); CDP-diacylglycerol--glycerol-3-phosphate 3-phosphatidyltransferase, mitochondrial (PGS1, Q32NB8); Phosphatidylglycerophosphatase and protein-tyrosine phosphatase 1 (PTPMT1, Q8WUK0); Cardiolipin synthase (CRLS1, Q9UJA2); Glycerol-3-phosphate acyltransferase

Genes in the diagram:
GPAM

Metabolites:
Anteisopentadecanoyl-CoA; Coenzyme A; Cytidine monophosphate; Cytidine triphosphate; Dihydroxyacetone phosphate; Eicosanoyl-CoA; Glycerol 3-phosphate; Hydrogen Ion; NAD; NADH; PG(16:0/16:0); Phosphate; Pyrophosphate; Water

References:
PMID 16678169, PMID 21173190, PMID 22409430, PMID 16460752, PMID 24549054, PMID 7772607, PMID 14702039, PMID 17974005